One subsystem of AGORA2 Neisseria mucosa ATCC 25996, a genome-scale metabolic model of Neisseria mucosa ATCC 25996, version 2.01: 12 reactions and 13 genes.
Reactions are grouped by the subsystem they have in other AGORA2 strains.

reaction | equation | compartment | EC | gene rule | PMID
3-deoxy-D-arabino-heptulosonate 7-phosphate synthetase | D-Erythrose 4-phosphate + H2O + Phosphoenolpyruvate => 2-Dehydro-3-deoxy-D-arabino-heptonate 7-phosphate + phosphate | cytoplasm | 4.1.2.15 | g.2185.peg.1698 and unknown gene and g.2185.peg.320 | -
3-dehydroquinate synthase | 2-Dehydro-3-deoxy-D-arabino-heptonate 7-phosphate => 3-Dehydroquinate + phosphate | cytoplasm | 4.2.3.4 | g.2185.peg.1416 | -
3-dehydroquinate dehydratase, irreversible | 3-Dehydroquinate => 3-Dehydroshikimate + H2O | cytoplasm | 4.2.1.10 | g.2185.peg.50 | -
shikimate dehydrogenase | 3-Dehydroshikimate + H+ + NADPH <=> NADP+ + Shikimate | cytoplasm | 1.1.1.25 | g.2185.peg.2126 | -
shikimate kinase | ATP + Shikimate => ADP + H+ + Shikimate 5-phosphate | cytoplasm | 2.7.1.71 | 546266.6.1943_1.peg | -
3-phosphoshikimate 1-carboxyvinyltransferase | Phosphoenolpyruvate + Shikimate 5-phosphate <=> 5-O-(1-Carboxyvinyl)-3-phosphoshikimate + phosphate | cytoplasm | 2.5.1.19 | 546266.6.1162.peg | -
chorismate synthase | 5-O-(1-Carboxyvinyl)-3-phosphoshikimate => chorismate + phosphate | cytoplasm | 4.2.3.5 | 546266.6.262_9.peg | -
chorismate mutase | chorismate => Prephenate | cytoplasm | 5.4.99.5 | 546266.6.132_10_13.peg | -
L-arogenate:2-oxoglutarate aminotransferase | L-Arogenate + Oxaloacetate <=> L-aspartate + Prephenate | cytoplasm | 2.6.1.57 | 546266.6.1794_16.peg or 546266.6.2000_21.peg or 546266.6.2404_20.peg | -
prephenate dehydratase | H+ + Prephenate => CO2 + H2O + keto-phenylpyruvate | cytoplasm | 4.2.1.51 | 546266.6.132_10_13.peg | -
Phenylalanine Transaminase | 2-Oxoglutarate + L-phenylalanine <=> L-glutamate + keto-phenylpyruvate | cytoplasm | 2.6.1.1, 2.6.1.42, 2.6.1.5, 2.6.1.57, 2.6.1.58, 2.6.1.9 | 546266.6.1794_16.peg or 546266.6.2000_21.peg or 546266.6.2404_20.peg | -
L-Phenylalanine Carboxy-Lyase | H+ + L-phenylalanine => CO2 + 2-phenylethanamine | cytoplasm | 4.1.1.28, 4.1.1.53 | g.2185.peg.1883 | -

Genes: 546266.6.132_10_13.peg, 546266.6.262_9.peg, g.2185.peg.1698, g.2185.peg.320, g.2185.peg.1416, g.2185.peg.50, 546266.6.1794_16.peg, 546266.6.2000_21.peg, 546266.6.2404_20.peg, g.2185.peg.1883, 546266.6.1162.peg, g.2185.peg.2126, 546266.6.1943_1.peg

Subsystem: Phenylalanine metabolism